Pathway: Terpenoid backbone biosynthesis - Marinobacter sp. MMG032
KEGG pathway mamm00900
Organism: Marinobacter sp. MMG032 (Prokaryotes > Bacteria > other Gammaproteobacteria > Marinobacter)
Derived from the reference map by orthology, which does not show that the pathway is active here.
Only part of this genome's gene assignments is listed here.
Class: Metabolism > Metabolism of terpenoids and polyketides

## C5 isoprenoid biosynthesis, non-mevalonate pathway (module M00096, partly present)
(1) D-Glyceraldehyde 3-phosphate + Pyruvate <=> 1-Deoxy-D-xylulose 5-phosphate. Pyruvate + D-Glyceraldehyde 3-phosphate <=> 1-Deoxy-D-xylulose 5-phosphate + CO2 (R05636, EC 2.2.1.7). Catalysed by 1-deoxy-D-xylulose-5-phosphate synthase: dxs (ABNF92_06385).
(2) 1-Deoxy-D-xylulose 5-phosphate => 2-C-Methyl-D-erythritol 4-phosphate. 2-C-Methyl-D-erythritol 4-phosphate + NADP+ <=> 1-Deoxy-D-xylulose 5-phosphate + NADPH + H+ (R05688, EC 1.1.1.267). Catalysed by 1-deoxy-D-xylulose-5-phosphate reductoisomerase: ispC (ABNF92_03960).
(3) 2-C-Methyl-D-erythritol 4-phosphate => 4-(Cytidine 5'-diphospho)-2-C-methyl-D-erythritol. 2-C-Methyl-D-erythritol 4-phosphate + CTP <=> 4-(Cytidine 5'-diphospho)-2-C-methyl-D-erythritol + Diphosphate (R05633, EC 2.7.7.60). Catalysed by 2-C-methyl-D-erythritol 4-phosphate cytidylyltransferase: ispD (ABNF92_03040).
(4) 4-(Cytidine 5'-diphospho)-2-C-methyl-D-erythritol => 2-Phospho-4-(cytidine 5'-diphospho)-2-C-methyl-D-erythritol. 4-(Cytidine 5'-diphospho)-2-C-methyl-D-erythritol + ATP <=> 2-Phospho-4-(cytidine 5'-diphospho)-2-C-methyl-D-erythritol + ADP (R05634, EC 2.7.1.148). Catalysed by 4-diphosphocytidyl-2-C-methyl-D-erythritol kinase: ispE (ABNF92_06030).
(5) 2-Phospho-4-(cytidine 5'-diphospho)-2-C-methyl-D-erythritol => 2-C-Methyl-D-erythritol 2,4-cyclodiphosphate. 2-Phospho-4-(cytidine 5'-diphospho)-2-C-methyl-D-erythritol <=> 2-C-Methyl-D-erythritol 2,4-cyclodiphosphate + CMP (R05637, EC 4.6.1.12). Catalysed by 2-C-methyl-D-erythritol 2,4-cyclodiphosphate synthase: ispF (ABNF92_03035).
(6) 2-C-Methyl-D-erythritol 2,4-cyclodiphosphate => 1-Hydroxy-2-methyl-2-butenyl 4-diphosphate. 2-C-Methyl-D-erythritol 2,4-cyclodiphosphate + 2 Reduced ferredoxin <=> 1-Hydroxy-2-methyl-2-butenyl 4-diphosphate + H2O + 2 Oxidized ferredoxin (R08689, EC 1.17.7.1). Catalysed by (E)-4-hydroxy-3-methylbut-2-enyl-diphosphate synthase: ispG (ABNF92_01930). Alternatively: 1-Hydroxy-2-methyl-2-butenyl 4-diphosphate + H2O + Oxidized flavodoxin <=> 2-C-Methyl-D-erythritol 2,4-cyclodiphosphate + Reduced flavodoxin (R10859, EC 1.17.7.3). Catalysed by (E)-4-hydroxy-3-methylbut-2-enyl-diphosphate synthase: ispG.
(7) 1-Hydroxy-2-methyl-2-butenyl 4-diphosphate => Isopentenyl diphosphate. 1-Hydroxy-2-methyl-2-butenyl 4-diphosphate + 2 Reduced ferredoxin + 2 H+ <=> Isopentenyl diphosphate + 2 Oxidized ferredoxin + H2O (R05884, EC 1.17.7.4). Catalysed by 4-hydroxy-3-methylbut-2-en-1-yl diphosphate reductase: ispH (ABNF92_06715).
(8) Isopentenyl diphosphate <=> Dimethylallyl diphosphate. Reaction R01123.

## Further reactions
Acetyl-CoA <=> Acetoacetyl-CoA. 2 Acetyl-CoA <=> CoA + Acetoacetyl-CoA (R00238, EC 2.3.1.9). Catalysed by acetyl-CoA C-acetyltransferase: ABNF92_01230.
1-Hydroxy-2-methyl-2-butenyl 4-diphosphate => Dimethylallyl diphosphate. Dimethylallyl diphosphate + 2 Oxidized ferredoxin + H2O <=> 1-Hydroxy-2-methyl-2-butenyl 4-diphosphate + 2 Reduced ferredoxin + 2 H+ (R08210, EC 1.17.7.4). Catalysed by 4-hydroxy-3-methylbut-2-en-1-yl diphosphate reductase: ispH.
trans,trans-Farnesyl diphosphate => di-trans,poly-cis-Undecaprenyl diphosphate. trans,trans-Farnesyl diphosphate + 8 Isopentenyl diphosphate <=> di-trans,poly-cis-Undecaprenyl diphosphate + 8 Diphosphate (R06447, EC 2.5.1.31). Catalysed by undecaprenyl diphosphate synthase: uppS (ABNF92_03970).
trans,trans-Farnesyl diphosphate => all-trans-Octaprenyl diphosphate. trans,trans-Farnesyl diphosphate + 5 Isopentenyl diphosphate <=> all-trans-Octaprenyl diphosphate + 5 Diphosphate (R09248, EC 2.5.1.90). Catalysed by octaprenyl-diphosphate synthase: ispB (ABNF92_06770).
